iEcan (maureencarey/paradigm): Folate biosynthesis
Organism: an organism or community that the file does not name
3 reactions.
The model file names no subsystems; reactions are grouped by the subsystem or pathway that their identifiers have in BiGG, VMH, KEGG or MetaCyc, so a group may be only a fragment of its pathway.

1. Dihydrofolate:NAD+ oxidoreductase, EC 1.5.1.3
   Folate + H+ + Nicotinamide adenine dinucleotide - reduced -> 7,8-Dihydrofolate + Nicotinamide adenine dinucleotide  (cytoplasm)

2. 5,6,7,8-Tetrahydrofolate:NAD+ oxidoreductase, EC 1.5.1.3
   Folate + 2 H+ + 2 Nicotinamide adenine dinucleotide - reduced -> 2 Nicotinamide adenine dinucleotide + 5,6,7,8-Tetrahydrofolate  (cytoplasm)

3. 5,6,7,8-Tetrahydrofolate:NADP+ oxidoreductase, EC 1.5.1.3
   Folate + 2 H+ + 2 Nicotinamide adenine dinucleotide phosphate - reduced -> 2 Nicotinamide adenine dinucleotide phosphate + 5,6,7,8-Tetrahydrofolate  (cytoplasm)